Flavobacterium_sp__S21_bc17__testmultiplegenomes_RAST_fbamodel_SEED_model (TheMEMOLab/SalmonMicrobialGenomeAtlas_SMGA): Lysine biosynthesis
Organism: Flavobacterium sp.
11 reactions and 12 genes.
The model file names no subsystems; reactions are grouped by the subsystem or pathway that their identifiers have in BiGG, VMH, KEGG or MetaCyc, so a group may be only a fragment of its pathway.

1. N6-(L-1,3-Dicarboxypropyl)-L-lysine:NADP+ oxidoreductase (rxn01663_c0), EC 1.5.1.10
   H2O + NADP + Saccharopine <-> NADPH + L-Glutamate + H+ + 2-Aminoadipate 6-semialdehyde  (cytosol_0)
   Genes: Flavobacterium_sp._S21_bc17__testmultiplegenomes.RAST.CDS.160 or Flavobacterium_sp._S21_bc17__testmultiplegenomes.RAST.CDS.161

2. LL-2,6-Diaminoheptanedioate 2-epimerase (rxn01974_c0), EC 5.1.1.7
   LL-2,6-Diaminopimelate <-> meso-2,6-Diaminopimelate  (cytosol_0)
   Genes: Flavobacterium_sp._S21_bc17__testmultiplegenomes.RAST.CDS.2940

3. UDP N acetylmuramoyl L alanyl D glutamate L meso 2 6 diaminoheptanedioate gamma ligase ADP forming (rxn02011_c0), EC 6.3.2.13
   ATP + meso-2,6-Diaminopimelate + UDP-N-acetylmuramoyl-L-alanyl-D-glutamate -> ADP + Phosphate + H+ + UDP-N-acetylmuramoyl-L-alanyl-D-gamma-glutamyl-meso-2-6-diaminopimelate  (cytosol_0)
   Genes: Flavobacterium_sp._S21_bc17__testmultiplegenomes.RAST.CDS.3123

4. UDP N acetylmuramoyl L alanyl D glutamyl meso 2 6 diaminoheptanedioate D alanyl D alanine ligaseADP forming (rxn03164_c0), EC 6.3.2.10, 6.3.2.15
   ATP + Ala-Ala + UDP-N-acetylmuramoyl-L-alanyl-D-gamma-glutamyl-meso-2-6-diaminopimelate -> ADP + Phosphate + H+ + UDP-N-acetylmuramoyl-L-alanyl-D-glutamyl-6-carboxy-L-lysyl-D-alanyl- D-alanine  (cytosol_0)
   Genes: Flavobacterium_sp._S21_bc17__testmultiplegenomes.RAST.CDS.57 or Flavobacterium_sp._S21_bc17__testmultiplegenomes.RAST.CDS.58 or Flavobacterium_sp._S21_bc17__testmultiplegenomes.RAST.CDS.333 or Flavobacterium_sp._S21_bc17__testmultiplegenomes.RAST.CDS.334

5. meso 2 6 diaminoheptanedioate carboxy lyase L lysine forming (rxn00313_c0), EC 4.1.1.20
   H+ + meso-2,6-Diaminopimelate -> CO2 + L-Lysine  (cytosol_0)
   Genes: Flavobacterium_sp._S21_bc17__testmultiplegenomes.RAST.CDS.904

6. rxn03012 (rxn03012_c0), EC 3.5.99.-
   L-2-Amino-6-oxopimelate -> H2O + H+ + tetrahydrodipicolinate  (cytosol_0)
   Genes: unknown gene

7. Succinyl CoA 2 3 4 5 tetrahydropyridine 2 6 dicarboxylate N succinyltransferase (rxn03031_c0), EC 2.3.1.117
   H2O + Succinyl-CoA + tetrahydrodipicolinate -> CoA + N-Succinyl-L-2-amino-6-oxopimelate  (cytosol_0)
   Genes: Flavobacterium_sp._S21_bc17__testmultiplegenomes.RAST.CDS.2594

8. 2,3,4,5-Tetrahydrodipicolinate:NADP+ oxidoreductase (rxn02929_c0), EC 1.3.1.26
   NADP + tetrahydrodipicolinate <-> NADPH + H+ + Dihydrodipicolinate  (cytosol_0)
   Genes: Flavobacterium_sp._S21_bc17__testmultiplegenomes.RAST.CDS.661

9. 2,3,4,5-tetrahydrodipicolinate:NADP+ 4-oxidoreductase (rxn39452_c0)
   H2O + NADP + tetrahydrodipicolinate <-> NADPH + H+ + (2S,4S)-4-Hydroxy-2,3,4,5-tetrahydrodipicolinate  (cytosol_0)
   Genes: Flavobacterium_sp._S21_bc17__testmultiplegenomes.RAST.CDS.661

10. L-aspartate-4-semialdehyde hydro-lyase [adding pyruvate and cyclizing; (2S,4S)-4-hydroxy-2,3,4,5-tetrahydrodipicolinate-forming] (rxn40037_c0), EC 4.3.3.7
   Pyruvate + L-Aspartate4-semialdehyde <-> H2O + H+ + (2S,4S)-4-Hydroxy-2,3,4,5-tetrahydrodipicolinate  (cytosol_0)
   Genes: Flavobacterium_sp._S21_bc17__testmultiplegenomes.RAST.CDS.2455

11. 2,3,4,5-tetrahydrodipicolinate:NAD+ 4-oxidoreductase (rxn39451_c0), EC 1.17.1.8
   H2O + NAD + tetrahydrodipicolinate <-> NADH + H+ + (2S,4S)-4-Hydroxy-2,3,4,5-tetrahydrodipicolinate  (cytosol_0)
   Genes: Flavobacterium_sp._S21_bc17__testmultiplegenomes.RAST.CDS.661

Genes: Flavobacterium_sp._S21_bc17__testmultiplegenomes.RAST.CDS.160, Flavobacterium_sp._S21_bc17__testmultiplegenomes.RAST.CDS.161, Flavobacterium_sp._S21_bc17__testmultiplegenomes.RAST.CDS.2940, Flavobacterium_sp._S21_bc17__testmultiplegenomes.RAST.CDS.3123, Flavobacterium_sp._S21_bc17__testmultiplegenomes.RAST.CDS.904, Flavobacterium_sp._S21_bc17__testmultiplegenomes.RAST.CDS.57, Flavobacterium_sp._S21_bc17__testmultiplegenomes.RAST.CDS.58, Flavobacterium_sp._S21_bc17__testmultiplegenomes.RAST.CDS.333, Flavobacterium_sp._S21_bc17__testmultiplegenomes.RAST.CDS.334, Flavobacterium_sp._S21_bc17__testmultiplegenomes.RAST.CDS.2594, Flavobacterium_sp._S21_bc17__testmultiplegenomes.RAST.CDS.661, Flavobacterium_sp._S21_bc17__testmultiplegenomes.RAST.CDS.2455